Exchange and demand reactions in Escherichia coli str. K-12 substr. MG1655
Subsystem of eciML1515-isozyme (HanhanXioyoge/ECOMAP), a genome-scale metabolic model of Escherichia coli str. K-12 substr. MG1655. It holds 332 reactions.

Boundary reactions, extracellular space, leaves the system: (R)-Propane-1,2-diol; (S)-Propane-1,2-diol; 1,4-alpha-D-glucan; 1,5-Diaminopentane; 2',3'-Cyclic; 2',3'-Cyclic; 2',3'-Cyclic; 2',3'-Cyclic; 2,3-diaminopropionate; Meso-2,6-Diaminoheptanedioate; 2-Dehydro-3-deoxy-D-gluconate; 2 Deoxy D glucose; 3,4-Dihydroxyphenylacetaldehyde; 3 AMP; 3 CMP; Guanosine 3 phosphate; 3-hydroxycinnamic acid; 3-Hydroxypropanoate; 3-(3-hydroxy-phenyl)propionate; 3 UMP; 4-Aminobutanoate; 4-aminobenzoyl-glutamate; 4-Hydroxyphenylacetaldehyde; 5-Dehydro-D-gluconate; 5-Methylthio-D-ribose; L-alanine-D-glutamate-meso-2,6-diaminoheptanedioate-D-alanine; L-alanine-D-glutamate-meso-2,6-diaminoheptanedioate; L-alanine-D-glutamate; L-alanine-L-glutamate; Acetate; Acetoacetate; Acetaldehyde; N-Acetyl-D-galactosamine 1-phosphate; N-Acetyl-D-galactosamine; N-Acetyl-D-glucosamine 1-phosphate; N-Acetyl-D-glucosamine; N-Acetyl-D-mannosamine; N-Acetylmuramate; N-Acetylneuraminate; O-Acetyl-L-serine; Adenine; Adenosine; Adenosylcobalamin; Silver; Agmatine; 2-Oxoglutarate; Beta-Alanine; D-Alanine; L-Alanine; D-Alanyl-D-alanine; D-Allose; Allantoin; AMP; N-Acetyl-D-glucosamine(anhydrous)N-Acetylmuramic acid; L-Arabinose; Arbutin; Aerobactin minus Fe3; Aerobactin; L-Arginine; L-Ascorbate; L-Asparagine; Arsenite; L-Aspartate; Biotin; Butyrate (n-C4:0); Butanesulfonate; Cobinamide; Cob(I)alamin; Cadmium; Cellobiose; Cys Gly; Methane; Choline; N,N'-diacetylchitobiose; Citrate; Chloramphenicol; CMP; Coprogen; Coprogen unloaded (no Fe(III)); D-Carnitine; L-Carnitine; Cesium ion; Cytosine; Cu+; Hydrogen cyanide; Cyanate; D-Cysteine; L-Cysteine; Cytidine; Deoxyadenosine; DAMP; Decanoate (n-C10:0); DCMP; Deoxycytidine; Dodecanoate (n-C12:0); DGMP; Deoxyguanosine; Dihydroxyacetone; 2,3-Dihydroxypropane-1-sulfonate; DIMP; Deoxyinosine; Dimethyl sulfide; Dimethyl sulfoxide; Dopamine; Doxorubicin; DTMP; DUMP; Deoxyuridine; D-Xylonate; (enterobacterial common antigen)x4 core oligosaccharide lipid A; Phosphoethanolamine KDO(2)-lipid (A); Enterochelin; Ethanolamine; Ethanesulfonate; Ethanol; D-Fructose 6-phosphate; Flavin adenine dinucleotide oxidized; Formaldehyde; Fe(III)dicitrate; Ferric 2,3-dihydroxybenzoylserine; Fe(III)hydroxamate; Fe(III)hydoxamate, unloaded; Ferrichrome; Ferrichrome minus; Fe-enterobactin; Generic ferrioxamine-Fe-III; Ferroxamine minus Fe(3); FMN; Formate; D-Fructose; Fructoselysine; D-Fructuronate; L-Fucose; Fumarate; Fusidic acid; D-Glucose 1-phosphate; Sn-Glycero-3-phosphocholine; Sn-Glycero-3-phosphoethanolamine; Glycerophosphoglycerol; Sn-Glycero-3-phospho-1-inositol; Glycerophosphoserine; D-Glucose 6-phosphate; Alpha-D-Galactose 1-phosphate; Beta D-Galactose; D-Galactose; D-Galactarate; D-Galactonate; L-Galactonate; Galactitol; D-Galacturonate.

Boundary reactions, extracellular space, leaves the system: D-Glucosamine 6-phosphate; D-Glucosamine; Gamma-butyrobetaine; GDP; D-Gluconate; D-Glucarate; D-Glucuronate 1-phosphate; D-Glucuronate; L-Glutamine; L-Glutamate; Glycine; D-Glyceraldehyde; Glycine betaine; Glycerol 2-phosphate; Glycerol 3-phosphate; (R)-Glycerate; Glycerol; Glycolate; GMP; Guanosine; Oxidized glutathione; Reduced glutathione; GTP; Guanine; Hydrogen; Hydrogen peroxide; Hydrogen sulfide; Hepta-acylated core oligosaccharide lipid A (E. coli); Hepta-acylated KDO(2)-lipid (A); Hexadecanoate (n-C16:0); Hexadecenoate (n-C16:1); Mercury charged 2; L-Histidine; L-Homoserine; Hexanoate (n-C6:0); Hypoxanthine; L-Idonate; L-Isoleucine; IMP; Indole; Myo-Inositol; Inosine; Isethionic acid; D-Lactate; L-Lactate; Lactose; L-Leucine; Lipoate; L-Lysine; L-Lyxose; D-Malate; L-Malate; Maltose; Maltohexaose; Maltopentaose; Maltotriose; Maltotetraose; D-Mannose 6-phosphate; D-Mannose; 2(alpha-D-Mannosyl)-D-glycerate; Melibiose; Methanol; Methylphosphonic acid; D-Methionine; L-Methionine; 1-O-methyl-Beta-D-glucuronate; L-methionine-R-sulfoxide; L-Methionine Sulfoxide; Minocycline; Myo-Inositol hexakisphosphate; S-Methyl-L-methionine; D-Mannitol; Methanesulfonate; (2R,4S)-2-methyl-2,3,3,4-tetrahydroxytetrahydrofuran; Nitrous oxide; Nicotinate; NMN; Nitrite; Nitrate; Nitric oxide; Novobiocin; Superoxide anion; Octadecanoate (n-C18:0); Octadecenoate (n-C18:1); Octanoate (n-C8:0); Ornithine; Orotate; Phenylacetaldehyde; Phenethylamine; L-Phenylalanine; Protoheme; (R)-Pantothenate; Propionate (n-C3:0); Propanal; Phenylpropanoate; Phosphonate; L-Proline; L-Prolinylglycine; Psicoselysine; O-Phospho-L-serine; Putrescine; Pyridoxamine; Pyridoxal; Pyridoxine; Pyruvate; Quinate; Alpha-D-Ribose 5-phosphate; Rifampin; D-Ribose; L-Rhamnose; D-Sorbitol; D-Serine; L-Serine; Shikimate; Sulfur dioxide; Sulfite; Spermidine; Sulphoquinovose; Succinate; Sucrose; Sulfoacetate; D-tartrate; L-tartrate; Taurine; Thiocyanate; Thiamin; L-Threonine; L-Threonine O-3-phosphate; Thymine; Thymidine; Trimethylamine; Trimethylamine N-oxide; Trehalose; L-Tryptophan; Thiosulfate; Tetradecanoate (n-C14:0); Tetradecenoate (n-C14:1); Tetracycline; Tyramine; L-Tyrosine; Phosphotyrosine; UDP-N-acetyl-D-glucosamine; UDP-N-acetyl-D-galactosamine; UDPglucose; UDPgalactose; UDP-D-glucuronate; UMP; Uracil; Urate; Urea.

Boundary reactions, extracellular space, leaves the system: Uridine; L-Valine; Xanthine; Xanthosine 5'-phosphate; Xanthosine; D-Xylose; L-Xylulose.

Boundary reactions, extracellular space, both ways: Calcium; Chloride; CO2; Co2+; Copper; Fe2+; Iron (Fe3+); D-Glucose; H2O; H+; Potassium; Magnesium; Manganese; Molybdate; Sodium; Ammonium; Nickel; O2; Phosphate; Selenate; Selenite; Sulfate; Tungstate; Zinc.

Boundary reactions, cytosol, enters the system: prot_pool.